O-Antigen nucleotide sugar biosynthesis - Brucella suis ZW046
KEGG pathway bsg00541
Organism: Brucella suis ZW046 (Prokaryotes > Bacteria > Alphaproteobacteria > Brucella)
Genes are placed on KEGG's reference pathway by orthology. The organism may not use every step.
Class: Metabolism > Glycan biosynthesis and metabolism

## GDP-D-Rha4NFormyl biosynthesis, GDP-Man => GDP-D-Rha4N => GDP-D-Rha4NFormyl (module M01034, complete in this genome)
1. GDP-mannose => GDP-4-dehydro-6-deoxy-D-mannose. GDP-mannose <=> GDP-4-dehydro-6-deoxy-D-mannose + H2O (R00888, EC 4.2.1.47). Catalysed by GDPmannose 4,6-dehydratase: IY72_02385, IY72_12710.
2. GDP-4-dehydro-6-deoxy-D-mannose => GDP-4-amino-4,6-dideoxy-alpha-D-mannose. GDP-4-amino-4,6-dideoxy-alpha-D-mannose + 2-Oxoglutarate <=> GDP-4-dehydro-6-deoxy-D-mannose + L-Glutamate (R10460, EC 2.6.1.102). Catalysed by perosamine synthetase: IY72_02380.
3. GDP-4-amino-4,6-dideoxy-alpha-D-mannose => GDP-N-formyl-alpha-D-perosamine. 10-Formyltetrahydrofolate + GDP-4-amino-4,6-dideoxy-alpha-D-mannose <=> Tetrahydrofolate + GDP-N-formyl-alpha-D-perosamine (R12790, EC 2.1.2.14). Catalysed by GDP-perosamine N-formyltransferase: IY72_02360.

## dTDP-6-deoxy-L-Tal biosynthesis, Glc-1P => dTDP-6-deoxy-L-Tal (module M01022, partly present)
1. D-Glucose 1-phosphate => dTDP-glucose. Reaction R02328. No gene is listed for this step.
2. dTDP-glucose => dTDP-4-oxo-6-deoxy-D-glucose. dTDP-glucose <=> dTDP-4-oxo-6-deoxy-D-glucose + H2O (R06513, EC 4.2.1.46). Catalysed by dTDP-glucose 4,6-dehydratase: IY72_15220.
3. dTDP-4-oxo-6-deoxy-D-glucose <=> dTDP-4-dehydro-beta-L-rhamnose (R06514, EC 5.1.3.13). Catalysed by dTDP-4-dehydrorhamnose 3,5-epimerase: IY72_12810.
4. dTDP-4-dehydro-beta-L-rhamnose => dTDP-6-deoxy-beta-L-talose. Reaction R10190 or R02776. No gene is listed for this step.

## Further reactions
UDP-glucose => UDP-glucuronate. UDP-glucose + H2O + 2 NAD+ <=> UDP-glucuronate + 2 NADH + 2 H+ (R00286, EC 1.1.1.22). Catalysed by UDPglucose 6-dehydrogenase: IY72_13315.
D-Glucose 1-phosphate <=> CDP-glucose. CTP + D-Glucose 1-phosphate <=> Diphosphate + CDP-glucose (R00956, EC 2.7.7.33). Catalysed by glucose-1-phosphate cytidylyltransferase: IY72_12820.
GDP-4-dehydro-6-deoxy-D-mannose => GDP-L-fucose. GDP-L-fucose + NADP+ <=> GDP-4-dehydro-6-deoxy-D-mannose + NADPH + H+ (R05692, EC 1.1.1.271). Catalysed by GDP-L-fucose synthase: IY72_12705.
D-Mannose 1-phosphate <=> GDP-mannose. GTP + D-Mannose 1-phosphate <=> Diphosphate + GDP-mannose (R00885, EC 2.7.7.13). Catalysed by mannose-1-phosphate guanylyltransferase: cpsB (IY72_02490); mannose-1-phosphate guanylyltransferase / mannose-6-phosphate isomerase: cpsB (IY72_12340).
D-Glucose 1-phosphate <=> UDP-glucose. UTP + D-Glucose 1-phosphate <=> Diphosphate + UDP-glucose (R00289, EC 2.7.7.9). Catalysed by UTP--glucose-1-phosphate uridylyltransferase: IY72_11000.
N-Acetyl-alpha-D-glucosamine 1-phosphate => UDP-N-acetyl-alpha-D-glucosamine. UTP + N-Acetyl-alpha-D-glucosamine 1-phosphate <=> Diphosphate + UDP-N-acetyl-alpha-D-glucosamine (R00416, EC 2.7.7.23). Catalysed by bifunctional UDP-N-acetylglucosamine pyrophosphorylase / glucosamine-1-phosphate N-acetyltransferase: glmU (IY72_13525).

## Other genes on the map
IY72_05035: UDP-galactose-4-epimerase [K01784; EC 5.1.3.2]
IY72_02485: phosphomannomutase [K01840; EC 5.4.2.8]
IY72_12345: phosphomannomutase [K01840; EC 5.4.2.8]

## Modules complete in this genome
GDP-L-Fuc biosynthesis, GDP-Man => GDP-L-Fuc (M01016)
GDP-D-Rha4NFormyl biosynthesis, GDP-Man => GDP-D-Rha4N => GDP-D-Rha4NFormyl (M01034)
GDP-D-Rha4N biosynthesis, Fru-6P => GDP-D-Rha4N (M01006)
